Glycerophospholipid metabolism in Salmonella enterica subsp enterica serovar Paratyphi A str ATCC 9150 (part 2 of 2)
Subsystem of AGORA2 Salmonella enterica subsp enterica serovar Paratyphi A str ATCC 9150, a genome-scale metabolic model of Salmonella enterica subsp enterica serovar Paratyphi A str ATCC 9150, version 2.01. It holds 203 reactions and 63 genes.

104. isotetradecanoyl-1-acylglycerol-3-phosphate O-acyltransferase, EC 2.3.1.51
   1-isotetradecanoyl-sn-glycerol 3-phosphate (12-methyl-tridecanoyl, iso-C14) + fa1coa,Iso-C14:0 CoA Isotetradecanoyl-CoA → Coenzyme A + proton + 1,2-diisotetradecanoyl-sn-glycerol 3-phosphate (12-methyl-tridecanoyl, iso-C14)  (cytosol)
   Genes: WP_000965730.1 or SEEPA511_RS03385

105. isotetradecanoyl-phosphatidate cytidylyltransferase, EC 2.7.7.41
   CTP + proton + 1,2-diisotetradecanoyl-sn-glycerol 3-phosphate (12-methyl-tridecanoyl, iso-C14) → CDP-1,2-diisotetradecanoylglycerol (12-methyl-tridecanoyl, iso-C14) + Diphosphate  (cytosol)
   Genes: SEEPA511_RS18135 or WP_000922424.1

106. isotetradecanoyl-CDPdiacylglycerolsn-glycerol-3-phosphate 3-phosphatidyltransferase, EC 2.7.8.5
   CDP-1,2-diisotetradecanoylglycerol (12-methyl-tridecanoyl, iso-C14) + Glycerol 3-phosphate → CMP + proton + Phosphatidylglycerophosphate (12-methyltridecanoyl, iso-C14)  (cytosol)
   Genes: WP_001160192.1 or SEEPA511_RS14530

107. isotetradecanoyl-Phosphatidylglycerophosphate phosphohydrolase, EC 3.1.3.27
   Water + Phosphatidylglycerophosphate (12-methyltridecanoyl, iso-C14) → Phosphatidylglycerol (12-methyltridecanoyl, iso-C14) + hydrogenphosphate  (cytosol)
   Genes: (SEEPA511_RS06880 or WP_000154063.1) or (SEEPA511_RS13240 or WP_000948635.1)

108. isotetradecanoyl-CDPdiacylglycerol-serine O-phosphatidyltransferase, EC 2.7.8.8
   CDP-1,2-diisotetradecanoylglycerol (12-methyl-tridecanoyl, iso-C14) + L-serine → CMP + proton + Phosphatidylserine (12-methyl-tridecanoyl, iso-C14)  (cytosol)
   Genes: SEEPA511_RS17955

109. isotetradecanoyl-phosphatidylserine decarboxylase, EC 4.1.1.65
   proton + Phosphatidylserine (12-methyl-tridecanoyl, iso-C14) → Carbon dioxide + Phosphatidylethanolamine (12-methyl-tridecanoyl, iso-C14)  (cytosol)
   Genes: SEEPA511_RS20785

110. isopentadecanoyl-glycerol-3-phosphate O-acyltransferase, EC 2.3.1.15
   Glycerol 3-phosphate + proton + fa3coa,Iso-C15:0 CoA Isopentadecanoyl-CoA → 1-isopentadecanoyl-sn-glycerol 3-phosphate (13-methyl-tetradecanoyl, iso-C15) + Coenzyme A  (cytosol)
   Genes: (SEEPA511_RS21365 or WP_001272784.1) or (SEEPA511_RS10645 and SEEPA511_RS03205)

111. isopentadecanoyl-1-acylglycerol-3-phosphate O-acyltransferase, EC 2.3.1.51
   1-isopentadecanoyl-sn-glycerol 3-phosphate (13-methyl-tetradecanoyl, iso-C15) + fa3coa,Iso-C15:0 CoA Isopentadecanoyl-CoA → Coenzyme A + proton + 1,2-diisopentadecanoyl-sn-glycerol 3-phosphate (13-methyl-tetradecanoyl, iso-C15)  (cytosol)
   Genes: WP_000965730.1 or SEEPA511_RS03385

112. isopentadecanoyl-phosphatidate cytidylyltransferase, EC 2.7.7.41
   CTP + proton + 1,2-diisopentadecanoyl-sn-glycerol 3-phosphate (13-methyl-tetradecanoyl, iso-C15) → CDP-1,2-diisopentadecanoylglycerol (13-methyl-tetradecanoyl, iso-C15) + Diphosphate  (cytosol)
   Genes: SEEPA511_RS18135 or WP_000922424.1

113. isopentadecanoyl-CDPdiacylglycerolsn-glycerol-3-phosphate 3-phosphatidyltransferase, EC 2.7.8.5
   CDP-1,2-diisopentadecanoylglycerol (13-methyl-tetradecanoyl, iso-C15) + Glycerol 3-phosphate → CMP + proton + Phosphatidylglycerophosphate (13-methyltetradecanoyl, iso-C15)  (cytosol)
   Genes: SEEPA511_RS14530 or WP_001160192.1

114. isopentadecanoyl-Phosphatidylglycerophosphate phosphohydrolase, EC 3.1.3.27
   Water + Phosphatidylglycerophosphate (13-methyltetradecanoyl, iso-C15) → Phosphatidylglycerol (13-methyltetradecanoyl, iso-C15) + hydrogenphosphate  (cytosol)
   Genes: (WP_000154063.1 or SEEPA511_RS06880) or (SEEPA511_RS13240 or WP_000948635.1)

115. isopentadecanoyl-CDPdiacylglycerol-serine O-phosphatidyltransferase, EC 2.7.8.8
   CDP-1,2-diisopentadecanoylglycerol (13-methyl-tetradecanoyl, iso-C15) + L-serine → CMP + proton + Phosphatidylserine (13-methyl-tetradecanoyl, iso-C15)  (cytosol)
   Genes: SEEPA511_RS17955

116. isopentadecanoyl-phosphatidylserine decarboxylase, EC 4.1.1.65
   proton + Phosphatidylserine (13-methyl-tetradecanoyl, iso-C15) → Carbon dioxide + Phosphatidylethanolamine (13-methyl-tetradecanoyl, iso-C15)  (cytosol)
   Genes: SEEPA511_RS20785

117. isohexadecanoyl-glycerol-3-phosphate O-acyltransferase, EC 2.3.1.15
   Glycerol 3-phosphate + proton + fa6coa,Iso-C16:0 CoA Isohexadecanoyl-CoA → 1-isohexadecanoyl-sn-glycerol 3-phosphate (14-methyl-pentadecanoyl, iso-C16) + Coenzyme A  (cytosol)
   Genes: (SEEPA511_RS21365 or WP_001272784.1) or (SEEPA511_RS10645 and SEEPA511_RS03205)

118. isohexadecanoyl-1-acylglycerol-3-phosphate O-acyltransferase, EC 2.3.1.51
   1-isohexadecanoyl-sn-glycerol 3-phosphate (14-methyl-pentadecanoyl, iso-C16) + fa6coa,Iso-C16:0 CoA Isohexadecanoyl-CoA → Coenzyme A + proton + 1,2-diisohexadecanoyl-sn-glycerol 3-phosphate (14-methyl-pentadecanoyl, iso-C16)  (cytosol)
   Genes: SEEPA511_RS03385 or WP_000965730.1

119. isohexadecanoyl-phosphatidate cytidylyltransferase, EC 2.7.7.41
   CTP + proton + 1,2-diisohexadecanoyl-sn-glycerol 3-phosphate (14-methyl-pentadecanoyl, iso-C16) → CDP-1,2-diisohexadecanoylglycerol (14-methyl-pentadecanoyl, iso-C16) + Diphosphate  (cytosol)
   Genes: WP_000922424.1 or SEEPA511_RS18135

120. isohexadecanoyl-CDPdiacylglycerolsn-glycerol-3-phosphate 3-phosphatidyltransferase, EC 2.7.8.5
   CDP-1,2-diisohexadecanoylglycerol (14-methyl-pentadecanoyl, iso-C16) + Glycerol 3-phosphate → CMP + proton + Phosphatidylglycerophosphate (14-methylpentadecanoyl, iso-C16)  (cytosol)
   Genes: SEEPA511_RS14530 or WP_001160192.1

121. isohexadecanoyl-Phosphatidylglycerophosphate phosphohydrolase, EC 3.1.3.27
   Water + Phosphatidylglycerophosphate (14-methylpentadecanoyl, iso-C16) → Phosphatidylglycerol (14-methylpentadecanoyl, iso-C16) + hydrogenphosphate  (cytosol)
   Genes: (SEEPA511_RS06880 or WP_000154063.1) or (SEEPA511_RS13240 or WP_000948635.1)

122. isohexadecanoyl-CDPdiacylglycerol-serine O-phosphatidyltransferase, EC 2.7.8.8
   CDP-1,2-diisohexadecanoylglycerol (14-methyl-pentadecanoyl, iso-C16) + L-serine → CMP + proton + Phosphatidylserine (14-methyl-pentadecanoyl, iso-C16)  (cytosol)
   Genes: SEEPA511_RS17955

123. isohexadecanoyl-phosphatidylserine decarboxylase, EC 4.1.1.65
   proton + Phosphatidylserine (14-methyl-pentadecanoyl, iso-C16) → Carbon dioxide + Phosphatidylethanolamine (14-methyl-pentadecanoyl, iso-C16)  (cytosol)
   Genes: SEEPA511_RS20785

124. isoheptadecanoyl-glycerol-3-phosphate O-acyltransferase, EC 2.3.1.15
   Glycerol 3-phosphate + fa11coa, Iso-C17:0 CoA Isoheptadecanoyl-CoA → 1-isoheptadecanoyl-sn-glycerol 3-phosphate (15-methyl-hexadecanoyl, iso-C17) + Coenzyme A  (cytosol)
   Genes: (SEEPA511_RS21365 or WP_001272784.1) or (SEEPA511_RS10645 and SEEPA511_RS03205)

125. isoheptadecanoyl-1-acylglycerol-3-phosphate O-acyltransferase, EC 2.3.1.51
   1-isoheptadecanoyl-sn-glycerol 3-phosphate (15-methyl-hexadecanoyl, iso-C17) + fa11coa, Iso-C17:0 CoA Isoheptadecanoyl-CoA → Coenzyme A + 1,2-diisoheptadecanoyl-sn-glycerol 3-phosphate (15-methyl-hexadecanoyl, iso-C17)  (cytosol)
   Genes: WP_000965730.1 or SEEPA511_RS03385

126. isoheptadecanoyl-phosphatidate cytidylyltransferase, EC 2.7.7.41
   CTP + proton + 1,2-diisoheptadecanoyl-sn-glycerol 3-phosphate (15-methyl-hexadecanoyl, iso-C17) → CDP-1,2-diisoheptadecanoylglycerol (15-methyl-hexadecanoyl, iso-C17) + Diphosphate  (cytosol)
   Genes: SEEPA511_RS18135 or WP_000922424.1

127. isoheptadecanoyl-CDPdiacylglycerolsn-glycerol-3-phosphate 3-phosphatidyltransferase, EC 2.7.8.5
   CDP-1,2-diisoheptadecanoylglycerol (15-methyl-hexadecanoyl, iso-C17) + Glycerol 3-phosphate → CMP + proton + Phosphatidylglycerophosphate (15-methyl-hexadecanoyl, iso-C17)  (cytosol)
   Genes: WP_001160192.1 or SEEPA511_RS14530

128. isoheptadecanoyl-Phosphatidylglycerophosphate phosphohydrolase, EC 3.1.3.27
   Water + Phosphatidylglycerophosphate (15-methyl-hexadecanoyl, iso-C17) → Phosphatidylglycerol (15-methyl-hexadecanoyl, iso-C17) + hydrogenphosphate  (cytosol)
   Genes: (WP_000154063.1 or SEEPA511_RS06880) or (SEEPA511_RS13240 or WP_000948635.1)

129. isoheptadecanoyl-CDPdiacylglycerol-serine O-phosphatidyltransferase, EC 2.7.8.8
   CDP-1,2-diisoheptadecanoylglycerol (15-methyl-hexadecanoyl, iso-C17) + L-serine → CMP + proton + Phosphatidylserine (15-methyl-hexadecanoyl, iso-C17)  (cytosol)
   Genes: SEEPA511_RS17955

130. isoheptadecanoyl-phosphatidylserine decarboxylase, EC 4.1.1.65
   proton + Phosphatidylserine (15-methyl-hexadecanoyl, iso-C17) → Carbon dioxide + Phosphatidylethanolamine (15-methyl-hexadecanoyl, iso-C17)  (cytosol)
   Genes: SEEPA511_RS20785

131. Glycerol-3-Phosphate Dehydrogenase (NAD), EC 1.1.1.94
   Glycerol 3-phosphate + Nicotinamide adenine dinucleotide ⇌ Dihydroxyacetone phosphate + proton + Nicotinamide adenine dinucleotide - reduced  (cytosol)
   Genes: SEEPA511_RS00705 or SEEPA511_RS00705

132. Alkaline Phosphatase, EC 3.1.3.1
   Dihydroxyacetone phosphate + Water → glycerone + hydrogenphosphate  (cytosol)
   Genes: WP_000217910.1

133. Acyl-CoA:glycerone-phosphate O-acyltransferase
   Acyl coenzyme A + Dihydroxyacetone phosphate ⇌ 1-acylglycerone 3-phosphate(2-) + Coenzyme A + proton  (cytosol)
   Genes: WP_001122767.1 or SEEPA511_RS21520

134. glycerol-3-phosphate dehydrogenase (NADP), EC 1.1.1.94
   Glycerol 3-phosphate + Nicotinamide adenine dinucleotide phosphate → Dihydroxyacetone phosphate + proton + Nicotinamide adenine dinucleotide phosphate - reduced  (cytosol)
   Genes: SEEPA511_RS00705 or SEEPA511_RS00705

135. glycerol-3-phosphate dehydrogenase (ubiquinone-8), EC 1.1.99.5
   Glycerol 3-phosphate + Ubiquinone-8 → Dihydroxyacetone phosphate + Ubiquinol-8  (cytosol)
   Genes: WP_000448175.1

136. glycerol-3-phosphate dehydrogenase (menaquinone-8), EC 1.1.99.5
   Glycerol 3-phosphate + Menaquinone 8 → Dihydroxyacetone phosphate + Menaquinol 8  (cytosol)
   Genes: SEEPA511_RS01585 or (SEEPA511_RS16315 and (SEEPA511_RS16320 or WP_000667146.1))

137. glycerol-3-phosphate dehydrogenase (demethylmenaquinone-8), EC 1.1.99.5
   2-Demethylmenaquinone 8 + Glycerol 3-phosphate → 2-Demethylmenaquinol 8 + Dihydroxyacetone phosphate  (cytosol)
   Genes: SEEPA511_RS01585 or ((WP_000667146.1 or SEEPA511_RS16320) and SEEPA511_RS16315)

138. glycerol 3 phosphate dehydrogenase FAD irreversible
   Flavin adenine dinucleotide oxidized + Glycerol 3-phosphate → Dihydroxyacetone phosphate + Flavin adenine dinucleotide reduced  (cytosol)
   Genes: (SEEPA511_RS16320 or WP_000667146.1) or SEEPA511_RS01585 or SEEPA511_RS16315 or WP_000448175.1

139. Glycerol:NADP+ Oxidoreductase, EC 1.1.1.72
   Glycerol + Nicotinamide adenine dinucleotide phosphate ⇌ D-Glyceraldehyde + proton + Nicotinamide adenine dinucleotide phosphate - reduced  (cytosol)
   Genes: WP_000843751.1

140. Phosphatidylserine syntase (n-C14:0), EC 2.7.8.8
   CDP-1,2-ditetradecanoylglycerol + L-serine → CMP + proton + phosphatidylserine (ditetradecanoyl, n-C14:0)  (cytosol)
   Genes: SEEPA511_RS17955

141. Phosphatidylserine decarboxylase (n-C14:0), EC 4.1.1.65
   proton + phosphatidylserine (ditetradecanoyl, n-C14:0) → Carbon dioxide + phosphatidylethanolamine (ditetradecanoyl, n-C14:0)  (cytosol)
   Genes: SEEPA511_RS20785

142. N-Acyl-L-amino-acid amidohydrolase
   N-Acyl-L-amino acid + Water ⇌ R total + proton + L-2-Amino acid  (cytosol)
   Genes: WP_001277823.1

143. 6-carboxyhexanoate-CoA ligase, EC 6.2.1.14
   ATP + Coenzyme A + Pimelate → AMP + Pimeloyl-CoA + Diphosphate  (cytosol)

144. diacylglycerol kinase (n-C12:0), EC 2.7.1.107
   1,2-Diacyl-sn-glycerol (didodecanoyl, n-C12:0) + ATP → ADP + proton + 1,2-didodecanoyl-sn-glycerol 3-phosphate  (cytosol)
   Genes: SEEPA511_RS21360 or WP_000002904.1

145. diacylglycerol kinase (n-C14:0), EC 2.7.1.107
   1,2-Diacyl-sn-glycerol (ditetradecanoyl, n-C14:0) + ATP → ADP + proton + 1,2-ditetradecanoyl-sn-glycerol 3-phosphate  (cytosol)
   Genes: SEEPA511_RS21360 or WP_000002904.1

146. diacylglycerol kinase (n-C14:1), EC 2.7.1.107
   1,2-Diacyl-sn-glycerol (ditetradec-7-enoyl, n-C14:1) + ATP → ADP + proton + 1,2-ditetradec-7-enoyl-sn-glycerol 3-phosphate  (cytosol)
   Genes: WP_000002904.1 or SEEPA511_RS21360

147. diacylglycerol kinase (n-C16:0), EC 2.7.1.107
   1,2-Diacyl-sn-glycerol (dihexadecanoyl, n-C16:0) + ATP → ADP + proton + 1,2-dihexadecanoyl-sn-glycerol 3-phosphate  (cytosol)
   Genes: SEEPA511_RS21360 or WP_000002904.1

148. diacylglycerol kinase (n-C16:1), EC 2.7.1.107
   1,2-Diacyl-sn-glycerol (dihexadec-9-enoyl, n-C16:1) + ATP → ADP + proton + 1,2-dihexadec-9-enoyl-sn-glycerol 3-phosphate  (cytosol)
   Genes: WP_000002904.1 or SEEPA511_RS21360

149. diacylglycerol kinase (n-C18:0), EC 2.7.1.107
   1,2-Diacyl-sn-glycerol (dioctadecanoyl, n-C18:0) + ATP → ADP + proton + 1,2-dioctadecanoyl-sn-glycerol 3-phosphate  (cytosol)
   Genes: SEEPA511_RS21360 or WP_000002904.1

150. diacylglycerol kinase (n-C18:1), EC 2.7.1.107
   1,2-Diacyl-sn-glycerol (dioctadec-11-enoyl, n-C18:1) + ATP → ADP + proton + 1,2-dioctadec-11-enoyl-sn-glycerol 3-phosphate  (cytosol)
   Genes: WP_000002904.1 or SEEPA511_RS21360

151. Ethanolamine-Phosphate Cytidylyltransferase, EC 2.7.7.14
   (2-Aminoethyl)phosphonate + CTP + proton → CMP-2-aminoethylphosphonate + Diphosphate  (cytosol)
   Genes: SEEPA511_RS08010

152. Glycerophosphodiester Phosphodiesterase (Glycerophosphocholine), EC 3.1.4.2, 3.1.4.46
   sn-Glycero-3-phosphocholine + Water → Choline + Glycerol 3-phosphate + proton  (cytosol)
   Genes: (WP_000073552.1 or SEEPA511_RS01480 or WP_000858952.1) or SEEPA511_RS16305

153. Choline dehydrogenase (NADP)
   Choline + Nicotinamide adenine dinucleotide phosphate ⇌ betaine aldehyde + proton + Nicotinamide adenine dinucleotide phosphate - reduced  (cytosol)
   Genes: SEEPA511_RS13450 or SEEPA511_RS12510 or SEEPA511_RS19905 or WP_000152556.1

154. Phosphatidylcholine:Sterol O-Acyltransferase, EC 2.3.1.43
   cholesterol + Phosphatidylcholine → lysophosphatidylcholine + cholesterol ester  (cytosol)
   Genes: SEEPA511_RS08700 or WP_000118932.1

155. Lysolecithin 2,3-acylmutase
   2-Acyl-Sn-Glycero-3-Phosphocholine ⇌ lysophosphatidylcholine  (cytosol)
   Genes: SEEPA511_RS02760 or WP_000071174.1

156. anteisoheptadecanoyl-Diacylglycerol kinase, EC 2.7.1.107
   1,2-Dianteisoheptadecanoyl-sn-glycerol + ATP → ADP + proton + 1,2-dianteisoheptadecanoyl-sn-glycerol 3-phosphate (14-methyl-hexadecanoyl, anteiso-C17)  (cytosol)
   Genes: WP_000002904.1 or SEEPA511_RS21360

157. anteisopentadecanoyl-Diacylglycerol kinase, EC 2.7.1.107
   1,2-Dianteisopentadecanoyl-sn-glycerol + ATP → ADP + proton + 1,2-dianteisopentadecanoyl-sn-glycerol 3-phosphate (12-methyl-tetradecanoyl, anteiso-C15)  (cytosol)
   Genes: SEEPA511_RS21360 or WP_000002904.1

158. isoheptadecanoyl-Diacylglycerol kinase, EC 2.7.1.107
   1,2-Diisoheptadecanoyl-sn-glycerol + ATP → ADP + proton + 1,2-diisoheptadecanoyl-sn-glycerol 3-phosphate (15-methyl-hexadecanoyl, iso-C17)  (cytosol)
   Genes: WP_000002904.1 or SEEPA511_RS21360

159. isohexadecanoyl-Diacylglycerol kinase, EC 2.7.1.107
   1,2-Diisohexadecanoyl-sn-glycerol + ATP → ADP + proton + 1,2-diisohexadecanoyl-sn-glycerol 3-phosphate (14-methyl-pentadecanoyl, iso-C16)  (cytosol)
   Genes: WP_000002904.1 or SEEPA511_RS21360

160. isopentadecanoyl-Diacylglycerol kinase, EC 2.7.1.107
   1,2-Diisopentadecanoyl-sn-glycerol + ATP → ADP + proton + 1,2-diisopentadecanoyl-sn-glycerol 3-phosphate (13-methyl-tetradecanoyl, iso-C15)  (cytosol)
   Genes: WP_000002904.1 or SEEPA511_RS21360

161. isotetradecanoyl-Diacylglycerol kinase, EC 2.7.1.107
   1,2-Diisotetradecanoyl-sn-glycerol + ATP → ADP + proton + 1,2-diisotetradecanoyl-sn-glycerol 3-phosphate (12-methyl-tridecanoyl, iso-C14)  (cytosol)
   Genes: WP_000002904.1 or SEEPA511_RS21360

162. Lysophospholipase L1 (2-acylglycerophosphoethanolamine, n-C12:0), EC 3.1.1.5
   1-Acyl-sn-glycero-3-phosphoethanolamine (n-C12:0) + Water → laurate + sn-Glycero-3-phosphoethanolamine + proton  (cytosol)
   Genes: WP_000487685.1 or SEEPA511_RS22635

163. Glycerophosphodiester phosphodiesterase (Glycerophosphoethanolamine), EC 3.1.4.46
   sn-Glycero-3-phosphoethanolamine + Water → Ethanolamine + Glycerol 3-phosphate + proton  (cytosol)
   Genes: (WP_000858952.1 or SEEPA511_RS01480 or WP_000073552.1) or SEEPA511_RS16305

164. Lysophospholipase L1 (2-acylglycerophosphoethanolamine, n-C14:0), EC 3.1.1.5
   1-Acyl-sn-glycero-3-phosphoethanolamine (n-C14:0) + Water → sn-Glycero-3-phosphoethanolamine + proton + tetradecanoate (n-C14:0)  (cytosol)
   Genes: WP_000487685.1 or SEEPA511_RS22635

165. Lysophospholipase L1 (2-acylglycerophosphoethanolamine, n-C14:1), EC 3.1.1.5
   1-Acyl-sn-glycero-3-phosphoethanolamine (n-C14:1) + Water → sn-Glycero-3-phosphoethanolamine + proton + tetradecenoate (n-C14:1)  (cytosol)
   Genes: WP_000487685.1 or SEEPA511_RS22635

166. Lysophospholipase L1 (2-acylglycerophosphoethanolamine, n-C16:0), EC 3.1.1.5
   1-Acyl-sn-glycero-3-phosphoethanolamine (n-C16:0) + Water → sn-Glycero-3-phosphoethanolamine + proton + Hexadecanoate (n-C16:0)  (cytosol)
   Genes: SEEPA511_RS22635 or WP_000487685.1

167. Lysophospholipase L1 (2-acylglycerophosphoethanolamine, n-C16:1), EC 3.1.1.5
   1-Acyl-sn-glycero-3-phosphoethanolamine (n-C16:1) + Water → sn-Glycero-3-phosphoethanolamine + proton + Hexadecenoate (n-C16:1)  (cytosol)
   Genes: WP_000487685.1 or SEEPA511_RS22635

168. Lysophospholipase L1 (2-acylglycerophosphoethanolamine, n-C18:0), EC 3.1.1.5
   1-Acyl-sn-glycero-3-phosphoethanolamine (n-C18:0) + Water → sn-Glycero-3-phosphoethanolamine + proton + octadecanoate (n-C18:0)  (cytosol)
   Genes: SEEPA511_RS22635 or WP_000487685.1

169. Lysophospholipase L1 (2-acylglycerophosphoethanolamine, n-C18:1), EC 3.1.1.5
   1-Acyl-sn-glycero-3-phosphoethanolamine (n-C18:1) + Water → sn-Glycero-3-phosphoethanolamine + proton + octadecenoate (n-C18:1)  (cytosol)
   Genes: WP_000487685.1 or SEEPA511_RS22635

170. Lysophospholipase L1 (2-acylglycerophosphoglycerol, n-C12:0), EC 3.1.1.5
   1-Acyl-sn-glycero-3-phosphoglycerol (n-C12:0) + Water → laurate + Glycerophosphoglycerol + proton  (cytosol)
   Genes: WP_000487685.1 or SEEPA511_RS22635

171. Glycerophosphodiester phosphodiesterase (Glycerophosphoglycerol), EC 3.1.4.46
   Glycerophosphoglycerol + Water → Glycerol 3-phosphate + Glycerol + proton  (cytosol)
   Genes: (WP_000858952.1 or WP_000073552.1 or SEEPA511_RS01480) or SEEPA511_RS16305

172. Lysophospholipase L1 (2-acylglycerophosphoglycerol, n-C14:0), EC 3.1.1.5
   1-Acyl-sn-glycero-3-phosphoglycerol (n-C14:0) + Water → Glycerophosphoglycerol + proton + tetradecanoate (n-C14:0)  (cytosol)
   Genes: SEEPA511_RS22635 or WP_000487685.1

173. Lysophospholipase L1 (2-acylglycerophosphoglycerol, n-C14:1), EC 3.1.1.5
   1-Acyl-sn-glycero-3-phosphoglycerol (n-C14:1) + Water → Glycerophosphoglycerol + proton + tetradecenoate (n-C14:1)  (cytosol)
   Genes: SEEPA511_RS22635 or WP_000487685.1

174. Lysophospholipase L1 (2-acylglycerophosphoglycerol, n-C16:0), EC 3.1.1.5
   1-Acyl-sn-glycero-3-phosphoglycerol (n-C16:0) + Water → Glycerophosphoglycerol + proton + Hexadecanoate (n-C16:0)  (cytosol)
   Genes: SEEPA511_RS22635 or WP_000487685.1

175. Lysophospholipase L1 (2-acylglycerophosphoglycerol, n-C16:1), EC 3.1.1.5
   1-Acyl-sn-glycero-3-phosphoglycerol (n-C16:1) + Water → Glycerophosphoglycerol + proton + Hexadecenoate (n-C16:1)  (cytosol)
   Genes: SEEPA511_RS22635 or WP_000487685.1

176. Lysophospholipase L1 (2-acylglycerophosphoglycerol, n-C18:0), EC 3.1.1.5
   1-Acyl-sn-glycero-3-phosphoglycerol (n-C18:0) + Water → Glycerophosphoglycerol + proton + octadecanoate (n-C18:0)  (cytosol)
   Genes: WP_000487685.1 or SEEPA511_RS22635

177. Lysophospholipase L1 (2-acylglycerophosphoglycerol, n-C18:1), EC 3.1.1.5
   1-Acyl-sn-glycero-3-phosphoglycerol (n-C18:1) + Water → Glycerophosphoglycerol + proton + octadecenoate (n-C18:1)  (cytosol)
   Genes: SEEPA511_RS22635 or WP_000487685.1

178. Lysophospholipase L2 (2-acylglycerophosphotidate, n-C12:0), EC 3.1.1.5
   2-dodecanoyl-sn-glycerol 3-phosphate + Water → laurate + Glycerol 3-phosphate + 2 proton  (cytosol)
   Genes: SEEPA511_RS22635 or WP_000487685.1

179. Lysophospholipase L2 (2-acylglycerophosphotidate, n-C14:0), EC 3.1.1.5
   2-tetradecanoyl-sn-glycerol 3-phosphate + Water → Glycerol 3-phosphate + 2 proton + tetradecanoate (n-C14:0)  (cytosol)
   Genes: SEEPA511_RS22635 or WP_000487685.1

180. Lysophospholipase L2 (2-acylglycerophosphotidate, n-C14:1), EC 3.1.1.5
   2-tetradec-7-enoyl-sn-glycerol 3-phosphate + Water → Glycerol 3-phosphate + 2 proton + tetradecenoate (n-C14:1)  (cytosol)
   Genes: WP_000487685.1 or SEEPA511_RS22635

181. Lysophospholipase L2 (2-acylglycerophosphotidate, n-C16:0), EC 3.1.1.5
   2-hexadecanoyl-sn-glycerol 3-phosphate + Water → Glycerol 3-phosphate + 2 proton + Hexadecanoate (n-C16:0)  (cytosol)
   Genes: WP_000487685.1 or SEEPA511_RS22635

182. Lysophospholipase L2 (2-acylglycerophosphotidate, n-C16:1), EC 3.1.1.5
   2-hexadec-9-enoyl-sn-glycerol 3-phosphate + Water → Glycerol 3-phosphate + 2 proton + Hexadecenoate (n-C16:1)  (cytosol)
   Genes: WP_000487685.1 or SEEPA511_RS22635

183. Lysophospholipase L2 (2-acylglycerophosphotidate, n-C18:0), EC 3.1.1.5
   2-octadecanoyl-sn-glycerol 3-phosphate + Water → Glycerol 3-phosphate + 2 proton + octadecanoate (n-C18:0)  (cytosol)
   Genes: WP_000487685.1 or SEEPA511_RS22635

184. Lysophospholipase L2 (2-acylglycerophosphotidate, n-C18:1), EC 3.1.1.5
   2-octadec-11-enoyl-sn-glycerol 3-phosphate + Water → Glycerol 3-phosphate + 2 proton + octadecenoate (n-C18:1)  (cytosol)
   Genes: WP_000487685.1 or SEEPA511_RS22635

185. Lysophospholipase L2 (2-acylglycerophosphoethanolamine, n-C12:0), EC 3.1.1.5
   2-Acyl-sn-glycero-3-phosphoethanolamine (n-C12:0) + Water → laurate + sn-Glycero-3-phosphoethanolamine + proton  (cytosol)
   Genes: WP_000487685.1 or SEEPA511_RS22635

186. Lysophospholipase L2 (2-acylglycerophosphoethanolamine, n-C14:0), EC 3.1.1.5
   2-Acyl-sn-glycero-3-phosphoethanolamine (n-C14:0) + Water → sn-Glycero-3-phosphoethanolamine + proton + tetradecanoate (n-C14:0)  (cytosol)
   Genes: WP_000487685.1 or SEEPA511_RS22635

187. Lysophospholipase L2 (2-acylglycerophosphoethanolamine, n-C14:1), EC 3.1.1.5
   2-Acyl-sn-glycero-3-phosphoethanolamine (n-C14:1) + Water → sn-Glycero-3-phosphoethanolamine + proton + tetradecenoate (n-C14:1)  (cytosol)
   Genes: WP_000487685.1 or SEEPA511_RS22635

188. Lysophospholipase L2 (2-acylglycerophosphoethanolamine, n-C16:0), EC 3.1.1.5
   2-Acyl-sn-glycero-3-phosphoethanolamine (n-C16:0) + Water → sn-Glycero-3-phosphoethanolamine + proton + Hexadecanoate (n-C16:0)  (cytosol)
   Genes: SEEPA511_RS22635 or WP_000487685.1

189. Lysophospholipase L2 (2-acylglycerophosphoethanolamine, n-C16:1), EC 3.1.1.5
   2-Acyl-sn-glycero-3-phosphoethanolamine (n-C16:1) + Water → sn-Glycero-3-phosphoethanolamine + proton + Hexadecenoate (n-C16:1)  (cytosol)
   Genes: WP_000487685.1 or SEEPA511_RS22635

190. Lysophospholipase L2 (2-acylglycerophosphoethanolamine, n-C18:0), EC 3.1.1.5
   2-Acyl-sn-glycero-3-phosphoethanolamine (n-C18:0) + Water → sn-Glycero-3-phosphoethanolamine + proton + octadecanoate (n-C18:0)  (cytosol)
   Genes: SEEPA511_RS22635 or WP_000487685.1

191. Lysophospholipase L2 (2-acylglycerophosphoethanolamine, n-C18:1), EC 3.1.1.5
   2-Acyl-sn-glycero-3-phosphoethanolamine (n-C18:1) + Water → sn-Glycero-3-phosphoethanolamine + proton + octadecenoate (n-C18:1)  (cytosol)
   Genes: SEEPA511_RS22635 or WP_000487685.1

192. Lysophospholipase L2 (2-acylglycerophosphoglycerol, n-C12:0), EC 3.1.1.5
   2-Acyl-sn-glycero-3-phosphoglycerol (n-C12:0) + Water → laurate + Glycerophosphoglycerol + proton  (cytosol)
   Genes: SEEPA511_RS22635 or WP_000487685.1

193. Lysophospholipase L2 (2-acylglycerophosphoglycerol, n-C14:0), EC 3.1.1.5
   2-Acyl-sn-glycero-3-phosphoglycerol (n-C14:0) + Water → Glycerophosphoglycerol + proton + tetradecanoate (n-C14:0)  (cytosol)
   Genes: WP_000487685.1 or SEEPA511_RS22635

194. Lysophospholipase L2 (2-acylglycerophosphoglycerol, n-C14:1), EC 3.1.1.5
   2-Acyl-sn-glycero-3-phosphoglycerol (n-C14:1) + Water → Glycerophosphoglycerol + proton + tetradecenoate (n-C14:1)  (cytosol)
   Genes: SEEPA511_RS22635 or WP_000487685.1

195. Lysophospholipase L2 (2-acylglycerophosphoglycerol, n-C16:0), EC 3.1.1.5
   2-Acyl-sn-glycero-3-phosphoglycerol (n-C16:0) + Water → Glycerophosphoglycerol + proton + Hexadecanoate (n-C16:0)  (cytosol)
   Genes: WP_000487685.1 or SEEPA511_RS22635

196. Lysophospholipase L2 (2-acylglycerophosphoglycerol, n-C16:1), EC 3.1.1.5
   2-Acyl-sn-glycero-3-phosphoglycerol (n-C16:1) + Water → Glycerophosphoglycerol + proton + Hexadecenoate (n-C16:1)  (cytosol)
   Genes: SEEPA511_RS22635 or WP_000487685.1

197. Lysophospholipase L2 (2-acylglycerophosphoglycerol, n-C18:0), EC 3.1.1.5
   2-Acyl-sn-glycero-3-phosphoglycerol (n-C18:0) + Water → Glycerophosphoglycerol + proton + octadecanoate (n-C18:0)  (cytosol)
   Genes: WP_000487685.1 or SEEPA511_RS22635

198. Lysophospholipase L2 (2-acylglycerophosphoglycerol, n-C18:1), EC 3.1.1.5
   2-Acyl-sn-glycero-3-phosphoglycerol (n-C18:1) + Water → Glycerophosphoglycerol + proton + octadecenoate (n-C18:1)  (cytosol)
   Genes: WP_000487685.1 or SEEPA511_RS22635

199. Serine-phosphoethanolamine ethanolaminephosphohydrolase
   Water + Serine phosphoethanolamine ⇌ O-phosphonatoethanaminium(1-) + proton + L-serine  (cytosol)
   Genes: SEEPA511_RS03335

200. Phosphoethanolamine Cytidyltransferase, EC 2.7.7.14
   CTP + O-phosphonatoethanaminium(1-) + proton → CDP-ethanolamine(1-) + Diphosphate  (cytosol)
   Genes: SEEPA511_RS08010

201. Alkyl Acylglycerol Phosphoethanolamine Transferase
   1-alkyl 2-acylglycerol + CDP-ethanolamine(1-) + proton → 1-alkyl 2-acylglycerol 3-phosphoethanolamine + CMP + Water  (cytosol)
   Genes: SEEPA511_RS18665 or WP_000964137.1

202. S-Adenosyl-L-Methionine:Ethanolamine-Phosphate N-Methyltransferase, EC 2.1.1.103
   S-Adenosyl-L-methionine + O-phosphonatoethanaminium(1-) ⇌ N-methylethanolaminium phosphate(1-) + S-Adenosyl-L-homocysteine + proton  (cytosol)
   Genes: WP_000138955.1

203. CTP:N-methylethanolamine-phosphate cytidylyltransferase
   N-methylethanolaminium phosphate(1-) + CTP + proton ⇌ CDP-N-methylethanolamine + Diphosphate  (cytosol)
   Genes: WP_000741651.1 or SEEPA511_RS04760